One subsystem of 208480.4 (emmamglass/ProbioticsAndWomensHealth), a genome-scale metabolic model of Bowdeniella nasicola: 6 reactions and 8 genes.
The model file names no subsystems; reactions are grouped by the subsystem or pathway that their identifiers have in BiGG, VMH, KEGG or MetaCyc, so a group may be only a fragment of its pathway.
Identifiers like aai:AARI_09510 are KEGG genes, often of other species, which seem to stand in for this genome's matching genes.

1. 7,8-diaminonanoate transaminase, EC 2.6.1.62
   S-Adenosyl-L-methionine + 8-Amino-7-oxononanoate <-> 7-8-Diaminononanoate + S-Adenosyl-4-methylthio-2-oxobutanoate  (cytosol)
   Genes: aai:AARI_09510 or ami:Amir_5742

2. 7,8-Diaminononanoate:carbon-dioxide cyclo-ligase, EC 6.3.3.3
   ATP + CO2 + 7-8-Diaminononanoate -> Dethiobiotin + ADP + Phosphate + 3 H+  (cytosol)
   Genes: sgl:SG1466 or arq:BWQ92_22375

3. Biotin:CoA ligase (AMP-forming), EC 6.2.1.11, 6.3.4.10, 6.3.4.11
   BIOT + ATP -> Biotinyl-5-AMP + PPi  (cytosol)
   Genes: dga:DEGR_01000 or mmc:Mmcs_1304

4. Biotinyl-5'-AMP:apo-[carboxylase] ligase (AMP-forming), EC 6.3.4.10, 6.3.4.11, 6.3.4.15
   Apo-[carboxylase] + Biotinyl-5-AMP <-> AMP + 2 H+ + Holo-[carboxylase]  (cytosol)
   Genes: dga:DEGR_01000 or mmc:Mmcs_1304

5. S-Adenosyl-L-Methionine:Malonyl-Coa O-Methyltransferase, EC 2.1.1.197
   S-Adenosyl-L-methionine + Malonyl-CoA <-> Malonyl-CoA methyl ester + S-Adenosyl-homocysteine  (cytosol)
   Genes: nzo:SAMEA4504057_1149

6. Pimelyl-[Acyl-Carrier Protein] Methyl Ester Hydrolase, EC 3.1.1.85
   O-[S-(6-methoxycarbonylhexanoyl)pantetheine-4'-phosphoryl]-L-serine(1-) residue + H2O <-> 7-Hydroxy-7-oxoheptanoyl-[acyl-carrier protein] + Methanol  (cytosol)
   Genes: tcl:Tchl_2754

Genes: aai:AARI_09510, ami:Amir_5742, dga:DEGR_01000, mmc:Mmcs_1304, sgl:SG1466, arq:BWQ92_22375, nzo:SAMEA4504057_1149, tcl:Tchl_2754

Subsystem: Biotin metabolism